SRR9220622.asm1 (Gibbons-Lab/2021_microbiome_course_data): PEP-dependent transporter
Organism: an organism or community that the file does not name
5 reactions and 15 genes.
The model file names no subsystems; reactions are grouped by the subsystem or pathway that their identifiers have in BiGG, VMH, KEGG or MetaCyc, so a group may be only a fragment of its pathway.

- Cellobiose [extracellular space] + 2 H+ [cytosol] + Phosphoenolpyruvate [cytosol] => Cellobiose 6 phosphate C12H21O14P [cytosol] + Pyruvate [cytosol]. CELLBpts_2, encoded by k141_276_12 or (k141_276_12 and k141_276_13) or (k141_276_11 and k141_411_114 and k141_411_115) or (k141_276_12 and k141_411_113 and k141_411_115).
- Diacetylchitobiose [extracellular space] + Phosphoenolpyruvate [cytosol] => Diacetylchitobiose-6-phosphate [cytosol] + Pyruvate [cytosol]. DACHpts, encoded by k141_276_13 and k141_411_113 and k141_411_114.
- Alpha D-glucose [extracellular space] + Phosphoenolpyruvate [cytosol] => Alpha-D-glucose 6 phosphate [cytosol] + Pyruvate [cytosol]. GLCADpts, encoded by k141_484_18 or k141_518_60 or (k141_137_87 and k141_484_18) or (k141_137_87 and k141_86_2).
- Phosphoenolpyruvate [cytosol] + D-Sorbitol [extracellular space] => Pyruvate [cytosol] + D-Sorbitol 6-phosphate [cytosol]. D-sorbitol transport via PEP:Pyr PTS, encoded by k141_137_88 or (k141_83_14 and k141_83_15) or (k141_83_13 and k141_83_14 and k141_83_15). MetaNetX MNXR104290.
- Phosphoenolpyruvate [cytosol] + Tagatose [extracellular space] => Pyruvate [cytosol] + D-Tagatose 6-phosphate [cytosol]. TGTpts, encoded by k141_549_87.

Genes: k141_276_12, k141_276_13, k141_276_11, k141_411_114, k141_411_115, k141_411_113, k141_484_18, k141_518_60, k141_137_87, k141_86_2, k141_137_88, k141_83_14, k141_83_15, k141_83_13, k141_549_87